Phospholipid biosynthesis in Saccharomyces cerevisiae S288C
Subsystem of S. cerevisiae genome-scale model (behzadk/ParaGEM), a genome-scale metabolic model of Saccharomyces cerevisiae S288C. It holds 39 reactions and 44 genes.

1. Phosphatidate cytidylyltransferase, EC 2.7.7.41
   CTP_C9H16N3O14P3 + phosphatidate_C5H7O8PR2 ⇌ CDP-diacylglycerol_C14H19N3O15P2R2 + diphosphate_H4O7P2  (mitochondrion)
   Genes: CDS1 [YBR029C]

2. CDP-diacylglycerol--serine O-phosphatidyltransferase, EC 2.7.8.8
   CDP-diacylglycerol_C14H19N3O15P2R2 + L-serine_C3H7NO3 ⇌ CMP_C9H14N3O8P + phosphatidylserine_C8H12NO10PR2  (mitochondrion)
   Genes: CHO1 [YER026C]

3. CDP-diacylglycerol--glycerol-3-phosphate 3-phosphatidyltransferase, EC 2.7.8.5
   CDP-diacylglycerol_C14H19N3O15P2R2 + sn-glycerol 3-phosphate_C3H9O6P ⇌ CMP_C9H14N3O8P + phosphatidylglycerophosphate_C8H14O13P2R2  (mitochondrion)
   Genes: PGS1 [YCL004W]

4. Phosphatidylglycerol phosphate phosphatase A, EC 3.1.3.27
   phosphatidylglycerophosphate_C8H14O13P2R2 → phosphate_H3O4P + phosphatidylglycerol_C8H13O10PR2  (mitochondrion)

5. Cardiolipin synthetase, EC 2.7.8.-
   CDP-diacylglycerol_C14H19N3O15P2R2 + phosphatidylglycerol_C8H13O10PR2 → CMP_C9H14N3O8P + cardiolipin_C13H18O17P2R4  (mitochondrion)
   Genes: CRD1 [YDL142C]

6. Phosphatidylserine decarboxylase proenzyme 1, mitochondrial, EC 4.1.1.65
   phosphatidylserine_C8H12NO10PR2 → CO2_CO2 + phosphatidylethanolamines_C7H12NO8PR2  (mitochondrion)
   Genes: PSD1 [YNL169C]

7. Inositol-3-phosphate synthase, EC 5.5.1.4
   alpha-D-glucose 6-phosphate_C6H13O9P → 1D-myo-inositol 3-phosphate_C6H13O9P  (cytoplasm)
   Genes: INO1 [YJL153C]

8. Inositol monophosphatase 1, EC 3.1.3.25
   1D-myo-inositol 3-phosphate_C6H13O9P → myo-inositol_C6H12O6 + phosphate_H3O4P  (cytoplasm)
   Genes: INM2 [YDR287W] or INM1 [YHR046C]

9. Inositol-pentakisphosphate 2-kinase, EC 2.7.1.158
   6 ATP_C10H16N5O13P3 + myo-inositol_C6H12O6 → 6 ADP_C10H15N5O10P2 + myo-inositol hexakisphosphate_C6H18O24P6  (cytoplasm)
   Genes: IPK1 [YDR315C]

10. 1-phosphatidylinositol-3-phosphate 5-kinase FAB1, EC 2.7.1.150
   1-phosphatidyl-1D-myo-inositol 3,5-bisphosphates_C11H19O19P3R2 + ADP_C10H15N5O10P2 → 1-phosphatidyl-1D-myo-inositol 3-phosphates_C11H18O16P2R2 + ATP_C10H16N5O13P3  (cytoplasm)
   Genes: FAB1 [YFR019W]

11. Inositol-1,4,5-trisphosphate 5-phosphatase 3, EC 3.1.3.36
   1-phosphatidyl-1D-myo-inositol 3-phosphates_C11H18O16P2R2 → 1-phosphatidyl-1D-myo-inositols_C11H17O13PR2 + phosphate_H3O4P  (cytoplasm)
   Genes: YMR1 [YJR110W] or SAC1 [YKL212W] or INP52 [YNL106C] or INP53 [YOR109W]

12. Phosphatidylinositol 4-kinase PIK1, EC 2.7.1.67
   1-phosphatidyl-1D-myo-inositols_C11H17O13PR2 + ATP_C10H16N5O13P3 → 1-phosphatidyl-1D-myo-inositol 4-phosphates_C11H18O16P2R2 + ADP_C10H15N5O10P2  (cytoplasm)
   Genes: PIK1 [YNL267W]

13. Inositol-1,4,5-trisphosphate 5-phosphatase 3, EC 3.1.3.36
   1-phosphatidyl-1D-myo-inositol 4-phosphates_C11H18O16P2R2 → 1-phosphatidyl-1D-myo-inositols_C11H17O13PR2 + phosphate_H3O4P  (cytoplasm)
   Genes: SAC1 [YKL212W] or INP52 [YNL106C] or INP53 [YOR109W]

14. Phosphatidylinositol 4-kinase STT4, EC 2.7.1.67
   1-phosphatidyl-1D-myo-inositols_C11H17O13PR2 + ATP_C10H16N5O13P3 → 1-phosphatidyl-1D-myo-inositol 4-phosphates_C11H18O16P2R2 + ADP_C10H15N5O10P2  (cytoplasm)
   Genes: LSB6 [YJL100W] or STT4 [YLR305C]

15. Probable phosphatidylinositol-4-phosphate 5-kinase MSS4, EC 2.7.1.68
   1-phosphatidyl-1D-myo-inositol 4-phosphates_C11H18O16P2R2 + ATP_C10H16N5O13P3 → 1-phosphatidyl-1D-myo-inositol 4,5-bisphosphates_C11H19O19P3R2 + ADP_C10H15N5O10P2  (cytoplasm)
   Genes: MSS4 [YDR208W]

16. Inositol-1,4,5-trisphosphate 5-phosphatase 3, EC 3.1.3.36
   1-phosphatidyl-1D-myo-inositol 4,5-bisphosphates_C11H19O19P3R2 → 1-phosphatidyl-1D-myo-inositol 4-phosphates_C11H18O16P2R2 + phosphate_H3O4P  (cytoplasm)
   Genes: INP51 [YIL002C] or INP52 [YNL106C] or INP54 [YOL065C] or INP53 [YOR109W]

17. 1-phosphatidylinositol-4,5-bisphosphate phosphodiesterase 1, EC 3.1.4.11
   1-phosphatidyl-1D-myo-inositol 4,5-bisphosphates_C11H19O19P3R2 → 1D-myo-Inositol 1,4,5-trisphosphate_C6H15O15P3 + diglycerides_C5H6O5R2  (cytoplasm)
   Genes: PLC1 [YPL268W]

18. Cholinephosphotransferase 1, EC 2.7.8.2
   CDP-choline_C14H26N4O11P2 + diglycerides_C5H6O5R2 → CMP_C9H14N3O8P + phosphatidylcholines_C10H19NO8PR2  (cytoplasm)
   Genes: CPT1 [YNL130C]

19. CDP-diacylglycerol--serine O-phosphatidyltransferase, EC 2.7.8.8
   CDP-diacylglycerol_C14H19N3O15P2R2 + L-serine_C3H7NO3 ⇌ CMP_C9H14N3O8P + phosphatidylserine_C8H12NO10PR2  (cytoplasm)
   Genes: CHO1 [YER026C]

20. Choline/ethanolaminephosphotransferase 1, EC 2.7.8.1
   CDP-ethanolamine_C11H20N4O11P2 + diglycerides_C5H6O5R2 ⇌ CMP_C9H14N3O8P + phosphatidylethanolamines_C7H12NO8PR2  (cytoplasm)
   Genes: EPT1 [YHR123W]

21. Phosphatidylethanolamine N-methyltransferase, EC 2.1.1.17
   S-adenosyl-L-methionine_C15H22N6O5S + phosphatidylethanolamines_C7H12NO8PR2 → S-adenosyl-L-homocysteine_C14H20N6O5S + phosphatidyl-N-methylethanolamine_C8H14NO8PR2  (cytoplasm)
   Genes: CHO2 [YGR157W] or YJR073

22. Methylene-fatty-acyl-phospholipid synthase, EC 2.1.1.16
   S-adenosyl-L-methionine_C15H22N6O5S + phosphatidyl-N-methylethanolamine_C8H14NO8PR2 → S-adenosyl-L-homocysteine_C14H20N6O5S + phosphatidyl-N-dimethylethanolamine_C9H16NO8PR2  (cytoplasm)
   Genes: OPI3 [YJR073C]

23. Methylene-fatty-acyl-phospholipid synthase, EC 2.1.1.16
   S-adenosyl-L-methionine_C15H22N6O5S + phosphatidyl-N-dimethylethanolamine_C9H16NO8PR2 → S-adenosyl-L-homocysteine_C14H20N6O5S + phosphatidylcholines_C10H19NO8PR2  (cytoplasm)
   Genes: OPI3 [YJR073C]

24. Lysophospholipase NTE1, EC 3.1.1.5
   phosphatidylcholines_C10H19NO8PR2 → acyl acids + glycerophosphatidylcholine  (cytoplasm)
   Genes: NTE1 [YML059C]

25. Sporulation-specific protein 22
   2 phosphatidylcholines_C10H19NO8PR2 → acyl acids + glycerophosphatidylcholine + lysophosphatidylcholine_C10H22NO7P  (cytoplasm)
   Genes: SPO22 [YIL073C]

26. Lysophospholipase 3, EC 3.1.1.5
   lysophosphatidylcholine_C10H22NO7P → acyl acids + glycerophosphatidylcholine  (cytoplasm)
   Genes: PLB2 [YMR006C] or PLB1 [YMR008C] or PLB3 [YOL011W]

27. Phosphatidylserine decarboxylase proenzyme 2, EC 4.1.1.65
   phosphatidylserine_C8H12NO10PR2 → CO2_CO2 + phosphatidylethanolamines_C7H12NO8PR2  (cytoplasm)
   Genes: PSD2 [YGR170W]

28. Phosphatidylinositol kinase homolog TOR1, EC 2.7.11.1
   1-phosphatidyl-1D-myo-inositol 3-phosphates_C11H18O16P2R2 + ADP_C10H15N5O10P2 → 1-phosphatidyl-1D-myo-inositols_C11H17O13PR2 + ATP_C10H16N5O13P3  (cytoplasm)
   Genes: TOR1 [YJR066W] or TOR2 [YKL203C]

29. Phosphatidylinositol 3-kinase VPS34, EC 2.7.1.137
   1-phosphatidyl-1D-myo-inositols_C11H17O13PR2 + ATP_C10H16N5O13P3 → 1-phosphatidyl-1D-myo-inositol 3-phosphates_C11H18O16P2R2 + ADP_C10H15N5O10P2  (cytoplasm)
   Genes: VPS34 [YLR240W]

30. Choline kinase, EC 2.7.1.32
   ATP_C10H16N5O13P3 + choline_C5H14NO → ADP_C10H15N5O10P2 + choline phosphate_C5H14NO4P  (cytoplasm)
   Genes: CKI1 [YLR133W]

31. Choline-phosphate cytidylyltransferase, EC 2.7.7.15
   CTP_C9H16N3O14P3 + choline phosphate_C5H14NO4P → CDP-choline_C14H26N4O11P2 + diphosphate_H4O7P2  (cytoplasm)
   Genes: PCT1 [YGR202C]

32. Phosphatidate cytidylyltransferase, EC 2.7.7.41
   CTP_C9H16N3O14P3 + phosphatidate_C5H7O8PR2 ⇌ CDP-diacylglycerol_C14H19N3O15P2R2 + diphosphate_H4O7P2  (cytoplasm)
   Genes: CDS1 [YBR029C]

33. CDP-diacylglycerol--inositol 3-phosphatidyltransferase, EC 2.7.8.11
   CDP-diacylglycerol_C14H19N3O15P2R2 + myo-inositol_C6H12O6 → 1-phosphatidyl-1D-myo-inositols_C11H17O13PR2 + CMP_C9H14N3O8P  (cytoplasm)
   Genes: PIS1 [YPR113W]

34. Ethanolamine kinase, EC 2.7.1.82
   ATP_C10H16N5O13P3 + ethanolamine_C2H7NO → ADP_C10H15N5O10P2 + ethanolamine phosphate_C2H8NO4P  (cytoplasm)
   Genes: EKI1 [YDR147W]

35. Ethanolamine-phosphate cytidylyltransferase, EC 2.7.7.14
   CTP_C9H16N3O14P3 + ethanolamine phosphate_C2H8NO4P → CDP-ethanolamine_C11H20N4O11P2 + diphosphate_H4O7P2  (cytoplasm)
   Genes: ECT1 [YGR007W]

36. Inositol-1,4,5-trisphosphate 5-phosphatase 3, EC 3.1.3.36
   1-phosphatidyl-1D-myo-inositol 3,5-bisphosphates_C11H19O19P3R2 → 1-phosphatidyl-1D-myo-inositol 3-phosphates_C11H18O16P2R2 + phosphate_H3O4P  (cytoplasm)
   Genes: SAC1 [YKL212W] or INP52 [YNL106C] or FIG4 [YNL325C] or INP53 [YOR109W]

37. Lipid phosphate phosphatase 1, EC 3.1.3.-
   diacylglycerol pyrophosphate → phosphate_H3O4P + phosphatidate_C5H7O8PR2  (cytoplasm)
   Genes: LPP1 [YDR503C]

38. Diacylglycerol pyrophosphate phosphatase 1, EC 3.1.3.-
   phosphatidate_C5H7O8PR2 → diglycerides_C5H6O5R2 + phosphate_H3O4P  (cytoplasm)
   Genes: DPP1 [YDR284C]

39. Probable 1-acyl-sn-glycerol-3-phosphate acyltransferase, EC 2.3.1.51
   acyl CoAs + acyl-sn-glycerol 3-phosphates_C4H8O7PR → coenzyme A_C21H36N7O16P3S + phosphatidate_C5H7O8PR2  (cytoplasm)
   Genes: SLC1 [YDL052C]

Genes: CDS1, CHO1, CHO2, YJR073, CKI1, CPT1, CRD1, DPP1, EKI1, EPT1, FAB1, INM2, INM1, INO1, YMR1, SAC1, INP52, INP53, FIG4, INP51, INP54, IPK1, LPP1, MSS4, ECT1, NTE1, OPI3, PCT1, PGS1, PIK1, PIS1, PLB2, PLB1, PLB3, PLC1, PSD1, PSD2, SLC1, SPO22, LSB6, STT4, TOR1, TOR2, VPS34